GCA_000018045.1 (dienerlab/2026_strain_course): N-acetylglucosamine degradation I
Organism: an organism or community that the file does not name
4 reactions and 4 genes.

reaction | equation | compartment | EC | gene rule | PMID
N-Acetyl-D-glucosamine-6-phosphate amidohydrolase | H2O + N-Acetyl-D-glucosamine 6-phosphate → Acetate + D-Glucosamine phosphate | cytosol | 3.5.1.25 | CP000822_1_2055 or CP000822_1_3770 | -
N-Acetyl-D-galactosamine 6-phosphate amidohydrolase | H2O + N-Acetyl-D-galactosamine 6-phosphate ⇌ Acetate + D-Galactosamine 6-phosphate | cytosol | 3.5.1.25 | CP000822_1_2055 or CP000822_1_3770 | -
D-glucosamine-6-phosphate aminohydrolase (ketol isomerizing) | H2O + D-Glucosamine phosphate → NH3 + D-fructose-6-phosphate | cytosol | 3.5.99.6 | CP000822_1_2054 or CP000822_1_3771 | -
D-glucosamine-6-phosphate aminohydrolase (ketol isomerizing) | H2O + D-Glucosamine phosphate → NH3 + 6-O-phosphonato-beta-D-fructofuranose | cytosol | 3.5.99.6 | CP000822_1_2054 or CP000822_1_3771 | -